Methane metabolism in Lacticaseibacillus rhamnosus
Subsystem of Lactobacillus rhamnosus strain Lrh46 (Tjmoutinho/Lactobacillus), a genome-scale metabolic model of Lacticaseibacillus rhamnosus. It holds 3 reactions and 6 genes.
The model file names no subsystems; reactions are grouped by the subsystem or pathway that their identifiers have in BiGG, VMH, KEGG or MetaCyc, so a group may be only a fragment of its pathway.

1. ATP:D-fructose-6-phosphate 1-phosphotransferase (rxn00545_c), EC 2.7.1.11
   ATP + D-fructose-6-phosphate <=> ADP + H+ + D-fructose-1,6-bisphosphate  (cytosol)
   Genes: 47715_._281_._peg_._1118 or 47715_._281_._peg_._2878

2. D-Fructose-1,6-bisphosphate 1-phosphohydrolase (rxn00549_c), EC 3.1.3.11
   H2O + D-fructose-1,6-bisphosphate => Phosphate + D-fructose-6-phosphate  (cytosol)
   Genes: 47715_._281_._peg_._1895 or 47715_._281_._peg_._2877

3. D-fructose-1,6-bisphosphate D-glyceraldehyde-3-phosphate-lyase (glycerone-phosphate-forming) (rxn00786_c), EC 4.1.2.13
   D-fructose-1,6-bisphosphate <=> Glycerone-phosphate + Glyceraldehyde3-phosphate  (cytosol)
   Genes: 47715_._281_._peg_._578 or 47715_._281_._peg_._893